Genome-scale metabolic model of Lipomyces starkeyi (LabFisUFV/lista-GEM): Porphyrin and chlorophyll metabolism
Organism: an organism or community that the file does not name
12 reactions and 12 genes.

- H+ + L-glycine + succinyl-CoA => 5-aminolevulinate + CO2 + CoA in the mitochondrion. 5-aminolevulinate synthase (EC 2.3.1.37), encoded by ODQ75480.1. Included by getModelFromHomology
- iron(2+) + protoporphyrin => ferroheme b + 2 H+ in the mitochondrion. ferrochelatase (EC 4.99.1.1), encoded by ODQ70774.1. Included by getModelFromHomology
- farnesyl diphosphate + ferroheme b + H2O => diphosphate + heme o in the mitochondrion. Heme O synthase (EC 2.5.1.-), encoded by ODQ72219.1. Included by getModelFromHomology
- ATP + L-glutamate + tRNA(Glu) => AMP + diphosphate + Glu-tRNA(Glu) in the cytoplasm. glutamyl-tRNA synthetase (EC 6.1.1.17), encoded by ODQ74286.1. Included by getModelFromHomology
- ATP + L-glutamate + tRNA(Glu) => AMP + diphosphate + Glu-tRNA(Glu) in the mitochondrion. glutamyl-tRNA synthetase (EC 6.1.1.17), encoded by ODQ70341.1. Included by getModelFromHomology
- 2 5-aminolevulinate => H+ + 2 H2O + porphobilinogen in the cytoplasm. porphobilinogen synthase (EC 4.2.1.24), encoded by ODQ70908.1. Included by getModelFromHomology
- H2O + 4 porphobilinogen => 4 ammonium + preuroporphyrinogen in the cytoplasm. hydroxymethylbilane synthase (EC 2.5.1.61), encoded by ODQ74041.1 or ODQ75713.1. Included by getModelFromHomology
- 4 H+ + uroporphyrinogen III => 4 CO2 + coproporphyrinogen III in the cytoplasm. uroporphyrinogen decarboxylase (uroporphyrinogen III) (EC 4.1.1.37), encoded by ODQ74305.1. Included by getModelFromHomology
- coproporphyrinogen III + 2 H+ + oxygen => 2 CO2 + 2 H2O + protoporphyrinogen in the cytoplasm. coproporphyrinogen oxidase (O2 required) (EC 1.3.3.3), encoded by ODQ72509.1. Included by getModelFromHomology
- 2 S-adenosyl-L-methionine + uroporphyrinogen III => H+ + precorrin-2 + 2 S-adenosyl-L-homocysteine in the cytoplasm. uroporphyrinogen methyltransferase (EC 2.1.1.107), encoded by ODQ76333.1. Identified from homology to Yarrowia lipolytica
- NAD + precorrin-2 => H+ + NADH + sirohydrochlorin in the cytoplasm. sirohydrochlorin dehydrogenase (EC 1.3.1.76, 4.99.1.4), encoded by ODQ74779.1. Included by getModelFromHomology
- iron(2+) + sirohydrochlorin => 3 H+ + siroheme in the cytoplasm. sirohydrochlorin ferrochetalase (EC 1.3.1.76, 4.99.1.4), encoded by ODQ74779.1. Included by getModelFromHomology

Genes: ODQ75480.1, ODQ72509.1, ODQ70774.1, ODQ74286.1, ODQ70341.1, ODQ72219.1, ODQ74041.1, ODQ75713.1, ODQ70908.1, ODQ74779.1, ODQ74305.1, ODQ76333.1